ibsu1147_bigg (kagekageyamayama/B.subtillis-EPS-GEM): Nucleotide Salvage Pathway
Organism: Bacillus subtilis subsp. subtilis str. 168
66 reactions and 39 genes.
The model file names no subsystems; reactions are grouped by the subsystem or pathway that their identifiers have in BiGG, VMH, KEGG or MetaCyc, so a group may be only a fragment of its pathway.

- ATP => 3',5'-Cyclic AMP + Pyrophosphate in the cytosol. Adenylate cyclase (EC 4.6.1.1), encoded by yjbK.
- ATP + UDP => ADP + UTP in the cytosol. Nucleoside diphosphate kinase (EC 2.7.4.6), encoded by ndk.
- AMP + H2O => Adenosine + H+ + Orthophosphate in the cytosol. 5'-nucleotidase yjjG (EC 3.1.3.5);2',3'-cyclic-nucleotide 2'-phosphodiesterase (EC 3.1.4.16)|5'-nucleotidase (EC 3.1.3.5)(BSU07840), encoded by yfkN or pynN.
- Adenosine + H+ + Orthophosphate <=> Adenine + alpha-D-Ribose 1-phosphate in the cytosol. Purine nucleoside phosphorylase (EC 2.4.2.1), encoded by pupG or deoD.
- Adenine + 5-Phospho-alpha-D-ribose 1-diphosphate => AMP + Pyrophosphate in the cytosol. Adenine phosphoribosyltransferase (EC 2.4.2.7), encoded by apt.
- Adenine + H2O + H+ => Hypoxanthine + NH3 in the cytosol. Adenine deaminase (EC 3.5.4.2);adenine deaminase(BSU14520), encoded by adeC or yerA.
- Hypoxanthine + 5-Phospho-alpha-D-ribose 1-diphosphate => IMP + Pyrophosphate in the cytosol. Hypoxanthine-guanine phosphoribosyltransferase (EC 2.4.2.8), encoded by hprT.
- H2O + IMP => H+ + Inosine + Orthophosphate in the cytosol. 5'-nucleotidase yjjG (EC 3.1.3.5);2',3'-cyclic-nucleotide 2'-phosphodiesterase (EC 3.1.4.16)|5'-nucleotidase (EC 3.1.3.5)(BSU07840), encoded by yfkN or pynN.
- H+ + Inosine + Orthophosphate <=> Hypoxanthine + alpha-D-Ribose 1-phosphate in the cytosol. Purine nucleoside phosphorylase (EC 2.4.2.1), encoded by pupG or deoD.
- H2O + Hypoxanthine + NAD+ <=> H+ + NADH + Xanthine in the cytosol. Xanthine dehydrogenase iron-sulfur subunit (EC 1.17.1.4);Xanthine dehydrogenase, molybdenum binding subunit (EC 1.17.1.4)(BSU32480);Xanthine dehydrogenase, FAD binding subunit (EC 1.17.1.4)(BSU32490);Probable xanthine dehydrogenase subunit A (XDHase subunit A) (EC 1.17.1.4)(BSU32510);xanthine dehydrogenase molybdenum-binding subunit(BSU32500), encoded by pucE and pucD and pucC and pucA and pucB.
- H2O + NAD+ + Xanthine <=> H+ + NADH + Urate in the cytosol. Xanthine dehydrogenase iron-sulfur subunit (EC 1.17.1.4);Xanthine dehydrogenase, molybdenum binding subunit (EC 1.17.1.4)(BSU32480);Xanthine dehydrogenase, FAD binding subunit (EC 1.17.1.4)(BSU32490);Probable xanthine dehydrogenase subunit A (XDHase subunit A) (EC 1.17.1.4)(BSU32510);xanthine dehydrogenase molybdenum-binding subunit(BSU32500), encoded by pucE and pucD and pucC and pucA and pucB.
- 5-Phospho-alpha-D-ribose 1-diphosphate + Xanthine => Pyrophosphate + Xanthosine 5'-phosphate in the cytosol. Hypoxanthine-guanine phosphoribosyltransferase (EC 2.4.2.8);Xanthine phosphoribosyltransferase (EC 2.4.2.-)(BSU22070), encoded by hprT or xpt.
- H2O + Xanthosine 5'-phosphate => H+ + Orthophosphate + Xanthosine in the cytosol. 5'-nucleotidase yjjG (EC 3.1.3.5);2',3'-cyclic-nucleotide 2'-phosphodiesterase (EC 3.1.4.16)|5'-nucleotidase (EC 3.1.3.5)(BSU07840), encoded by yfkN or pynN.
- H+ + Orthophosphate + Xanthosine <=> alpha-D-Ribose 1-phosphate + Xanthine in the cytosol. Purine nucleoside phosphorylase (EC 2.4.2.1), encoded by pupG or deoD.
- H+ + Orthophosphate + Uridine <=> alpha-D-Ribose 1-phosphate + Uracil in the cytosol. Pyrimidine-nucleoside phosphorylase (EC 2.4.2.2), encoded by pdp.
- Guanosine + H+ + Orthophosphate <=> Guanine + alpha-D-Ribose 1-phosphate in the cytosol. Purine nucleoside phosphorylase (EC 2.4.2.1), encoded by pupG or deoD.
- Guanine + 5-Phospho-alpha-D-ribose 1-diphosphate => GMP + Pyrophosphate in the cytosol. Hypoxanthine-guanine phosphoribosyltransferase (EC 2.4.2.8), encoded by hprT.
- ATP + GMP => ADP + GDP in the cytosol. Guanylate kinase (EC 2.7.4.8), encoded by gmk.
- GMP + H2O => Guanosine + H+ + Orthophosphate in the cytosol. 5'-nucleotidase yjjG (EC 3.1.3.5);2',3'-cyclic-nucleotide 2'-phosphodiesterase (EC 3.1.4.16)|5'-nucleotidase (EC 3.1.3.5)(BSU07840), encoded by yfkN or pynN.
- Deoxyguanosine + H+ + Orthophosphate <=> 2-Deoxy-D-ribose 1-phosphate + Guanine in the cytosol. Purine nucleoside phosphorylase (EC 2.4.2.1), encoded by pupG or deoD.
- H+ + Orthophosphate + Thymidine <=> 2-Deoxy-D-ribose 1-phosphate + Thymine in the cytosol. Thymidine phosphorylase (EC 2.4.2.2, 2.4.2.4), no gene assigned.
- Deoxyuridine + H+ + Orthophosphate <=> 2-Deoxy-D-ribose 1-phosphate + Uracil in the cytosol. Purine nucleoside phosphorylase (EC 2.4.2.1), encoded by pupG or deoD.
- Deoxyadenosine + H+ + Orthophosphate <=> 2-Deoxy-D-ribose 1-phosphate + Adenine in the cytosol. Purine nucleoside phosphorylase (EC 2.4.2.1), encoded by pupG or deoD.
- Deoxyinosine + H+ + Orthophosphate <=> 2-Deoxy-D-ribose 1-phosphate + Hypoxanthine in the cytosol. Purine nucleoside phosphorylase (EC 2.4.2.1), encoded by pupG or deoD.
- 5-Phospho-alpha-D-ribose 1-diphosphate + Uracil => Pyrophosphate + UMP in the cytosol. Pyrimidine operon regulatory protein PyrR|Uracil phosphoribosyltransferase (EC 2.4.2.9);phosphoribosyltransferase(BSU36890), encoded by pyrR or upp.
- H2O + UMP => H+ + Orthophosphate + Uridine in the cytosol. 5'-nucleotidase yjjG (EC 3.1.3.5);2',3'-cyclic-nucleotide 2'-phosphodiesterase (EC 3.1.4.16)|5'-nucleotidase (EC 3.1.3.5)(BSU07840), encoded by yfkN or pynN.
- ATP + Uridine => ADP + UMP in the cytosol. Uridine kinase (EC 2.7.1.48) [C1], encoded by udk.
- GTP + Uridine => GDP + UMP in the cytosol. Uridine kinase (EC 2.7.1.48) [C1], encoded by udk.
- ATP + GDP => ADP + GTP in the cytosol. Nucleoside diphosphate kinase (EC 2.7.4.6), encoded by ndk.
- CMP + H2O => Cytidine + H+ + Orthophosphate in the cytosol. 5'-nucleotidase yjjG (EC 3.1.3.5);2',3'-cyclic-nucleotide 2'-phosphodiesterase (EC 3.1.4.16)|5'-nucleotidase (EC 3.1.3.5)(BSU07840), encoded by yfkN or pynN.
- ATP + Cytidine => ADP + CMP in the cytosol. Uridine kinase (EC 2.7.1.48) [C1], encoded by udk.
- Cytidine + GTP => CMP + GDP in the cytosol. Uridine kinase (EC 2.7.1.48) [C1], encoded by udk.
- Cytidine + H2O => NH3 + Uridine in the cytosol. Cytidine deaminase (EC 3.5.4.5), encoded by cdd.
- ATP + CDP => ADP + CTP in the cytosol. Nucleoside diphosphate kinase (EC 2.7.4.6), encoded by ndk.
- H2O + ITP => H+ + IDP + Orthophosphate in the cytosol. Nucleoside 5-triphosphatase RdgB (dHAPTP, dITP, XTP-specific) (EC 3.6.1.15), encoded by rdgB.
- ADP-ribose + H2O => AMP + D-Ribose 5-phosphate in the cytosol. ADP-ribose pyrophosphatase (EC 3.6.1.13), encoded by nudF.
- dCMP + H2O => Deoxycytidine + H+ + Orthophosphate in the cytosol. 5'-nucleotidase yjjG (EC 3.1.3.5);2',3'-cyclic-nucleotide 2'-phosphodiesterase (EC 3.1.4.16)|5'-nucleotidase (EC 3.1.3.5)(BSU07840), encoded by yfkN or pynN.
- Deoxycytidine + H2O + H+ => Deoxyuridine + NH3 in the cytosol. Cytidine deaminase (EC 3.5.4.5), encoded by cdd.
- ATP + Deoxyuridine => ADP + dUMP in the cytosol. Thymidine kinase (EC 2.7.1.21), encoded by tdk.
- ATP + dUMP => ADP + dUDP in the cytosol. Thymidylate kinase (EC 2.7.4.13, 2.7.4.4, 2.7.4.9), encoded by tmk.
- ATP + dUDP => ADP + dUTP in the cytosol. Nucleoside diphosphate kinase (EC 2.7.4.6), encoded by ndk.
- dUTP + H2O => dUMP + Pyrophosphate in the cytosol. Deoxyuridine 5'-triphosphate nucleotidohydrolase (EC 3.6.1.23), encoded by dutA or dutB.
- dUMP + 5,10-Methylenetetrahydrofolate => Dihydrofolate + dTMP in the cytosol. Thymidylate synthase (EC 2.1.1.45), encoded by thyA or thyB.
- dTMP + H2O => H+ + Orthophosphate + Thymidine in the cytosol. 5'-nucleotidase yjjG (EC 3.1.3.5);2',3'-cyclic-nucleotide 2'-phosphodiesterase (EC 3.1.4.16)|5'-nucleotidase (EC 3.1.3.5)(BSU07840), encoded by yfkN or pynN.
- ATP + Thymidine => ADP + dTMP in the cytosol. Thymidine kinase (EC 2.7.1.21), encoded by tdk.
- ATP + dTMP => ADP + dTDP in the cytosol. Thymidylate kinase (EC 2.7.4.12, 2.7.4.13, 2.7.4.9), encoded by tmk.
- ATP + dCMP => ADP + dCDP in the cytosol. Cytidylate kinase (EC 2.7.4.14), encoded by cmk.
- dGMP + H2O => Deoxyguanosine + H+ + Orthophosphate in the cytosol. 5'-nucleotidase yjjG (EC 3.1.3.5);2',3'-cyclic-nucleotide 2'-phosphodiesterase (EC 3.1.4.16)|5'-nucleotidase (EC 3.1.3.5)(BSU07840), encoded by yfkN or pynN.
- dGTP + H2O <=> Deoxyguanosine + H+ + Triphosphate in the cytosol. Deoxyguanosinetriphosphate triphosphohydrolase (EC 3.1.5.1), encoded by ywfO or ydhJ.
- ADP + Reduced thioredoxin => dADP + H2O + Oxidized thioredoxin in the cytosol. Ribonucleotide reductase of class Ib (aerobic), alpha subunit (EC 1.17.4.1);Ribonucleotide reductase of class Ib (aerobic), beta subunit (EC 1.17.4.1)(BSU17390);SPBc2 prophage-derived ribonucleoside-diphosphate reductase subunit beta (EC 1.17.4.1) (Ribonucleotide reductase small subunit)(BSU20040);Ribonucleoside-diphosphate reductase nrdEB subunit alpha (EC 1.17.4.1) (Ribonucleotide reductase large subunit) [Cleaved into: Bsu nrdEB intein](BSU20060);Ribonucleotide reduction protein NrdI(BSU17370), encoded by (nrdE and nrdF and nrdI) or (nrdE and nrdF and nrdFB and nrdEB and nrdI).
- Reduced thioredoxin + UDP => dUDP + H2O + Oxidized thioredoxin in the cytosol. Ribonucleotide reductase of class Ib (aerobic), alpha subunit (EC 1.17.4.1);Ribonucleotide reductase of class Ib (aerobic), beta subunit (EC 1.17.4.1)(BSU17390);SPBc2 prophage-derived ribonucleoside-diphosphate reductase subunit beta (EC 1.17.4.1) (Ribonucleotide reductase small subunit)(BSU20040);Ribonucleoside-diphosphate reductase nrdEB subunit alpha (EC 1.17.4.1) (Ribonucleotide reductase large subunit) [Cleaved into: Bsu nrdEB intein](BSU20060);Ribonucleotide reduction protein NrdI(BSU17370), encoded by (nrdE and nrdF and nrdI) or (nrdE and nrdF and nrdFB and nrdEB and nrdI).
- GDP + Reduced thioredoxin => dGDP + H2O + Oxidized thioredoxin in the cytosol. Ribonucleotide reductase of class Ib (aerobic), alpha subunit (EC 1.17.4.1);Ribonucleotide reductase of class Ib (aerobic), beta subunit (EC 1.17.4.1)(BSU17390);SPBc2 prophage-derived ribonucleoside-diphosphate reductase subunit beta (EC 1.17.4.1) (Ribonucleotide reductase small subunit)(BSU20040);Ribonucleoside-diphosphate reductase nrdEB subunit alpha (EC 1.17.4.1) (Ribonucleotide reductase large subunit) [Cleaved into: Bsu nrdEB intein](BSU20060);Ribonucleotide reduction protein NrdI(BSU17370), encoded by (nrdE and nrdF and nrdI) or (nrdE and nrdF and nrdFB and nrdEB and nrdI).
- ATP + dGDP => ADP + dGTP in the cytosol. Nucleoside diphosphate kinase (EC 2.7.4.6), encoded by ndk.
- CDP + Reduced thioredoxin => dCDP + H2O + Oxidized thioredoxin in the cytosol. Ribonucleotide reductase of class Ib (aerobic), alpha subunit (EC 1.17.4.1);Ribonucleotide reductase of class Ib (aerobic), beta subunit (EC 1.17.4.1)(BSU17390);SPBc2 prophage-derived ribonucleoside-diphosphate reductase subunit beta (EC 1.17.4.1) (Ribonucleotide reductase small subunit)(BSU20040);Ribonucleoside-diphosphate reductase nrdEB subunit alpha (EC 1.17.4.1) (Ribonucleotide reductase large subunit) [Cleaved into: Bsu nrdEB intein](BSU20060);Ribonucleotide reduction protein NrdI(BSU17370), encoded by (nrdE and nrdF and nrdI) or (nrdE and nrdF and nrdFB and nrdEB and nrdI).
- dAMP + H2O => Deoxyadenosine + H+ + Orthophosphate in the cytosol. 5'-nucleotidase yjjG (EC 3.1.3.5);2',3'-cyclic-nucleotide 2'-phosphodiesterase (EC 3.1.4.16)|5'-nucleotidase (EC 3.1.3.5)(BSU07840), encoded by yfkN or pynN.
- ATP + dGMP => ADP + dGDP in the cytosol. Guanylate kinase (EC 2.7.4.8), encoded by gmk.
- 3'-CMP + H2O => Cytidine + H+ + Orthophosphate in the cytosol. 5'-nucleotidase yjjG (EC 3.1.3.5);2',3'-cyclic-nucleotide 2'-phosphodiesterase (EC 3.1.4.16)|5'-nucleotidase (EC 3.1.3.5)(BSU07840), encoded by yfkN or pynN.
- ATP + Nicotinate D-ribonucleotide => Deamino-NAD+ + Pyrophosphate in the cytosol. Nicotinate-nucleotide adenylyltransferase (EC 2.7.7.18), encoded by nadD.
- 2',3'-Cyclic AMP + H2O => 3'-AMP in the cytosol. 2',3'-cyclic-nucleotide 2'-phosphodiesterase (EC 3.1.4.16)|5'-nucleotidase (EC 3.1.3.5), encoded by yfkN.
- 2',3'-Cyclic UMP + H2O => 3'-UMP in the cytosol. 2',3'-cyclic-nucleotide 2'-phosphodiesterase (EC 3.1.4.16)|5'-nucleotidase (EC 3.1.3.5), encoded by yfkN.
- 3'-UMP + H2O => H+ + Orthophosphate + Uridine in the cytosol. 5'-nucleotidase yjjG (EC 3.1.3.5);2',3'-cyclic-nucleotide 2'-phosphodiesterase (EC 3.1.4.16)|5'-nucleotidase (EC 3.1.3.5)(BSU07840), encoded by yfkN or pynN.
- 2',3'-Cyclic GMP + H2O => Guanosine 3'-phosphate in the cytosol. 2',3'-cyclic-nucleotide 2'-phosphodiesterase (EC 3.1.4.16)|5'-nucleotidase (EC 3.1.3.5), encoded by yfkN.
- Guanosine 3'-phosphate + H2O => Guanosine + H+ + Orthophosphate in the cytosol. 5'-nucleotidase yjjG (EC 3.1.3.5);2',3'-cyclic-nucleotide 2'-phosphodiesterase (EC 3.1.4.16)|5'-nucleotidase (EC 3.1.3.5)(BSU07840), encoded by yfkN or pynN.
- Carbamate + 2 H+ <=> CO2 + NH3 in the cytosol. Carbamate deaminase (EC 3.5.1.110, 4.2.1.104), no gene assigned.
- dITP + H2O => dIDP + H+ + Orthophosphate in the cytosol. Nucleoside 5-triphosphatase RdgB (dHAPTP, dITP, XTP-specific) (EC 3.6.1.15), encoded by rdgB.
- H2O + XTP => H+ + Orthophosphate + XDP in the cytosol. Nucleoside 5-triphosphatase RdgB (dHAPTP, dITP, XTP-specific) (EC 3.6.1.15), encoded by rdgB.